reductive TCA cycle II in Parabacteroides distasonis ATCC 8503
Subsystem of Generated by homology with MetaCyc database (JunGeng/Microbiota-D3), a genome-scale metabolic model of Parabacteroides distasonis ATCC 8503. It holds 5 reactions and 9 genes.

1. fumarase;fumarate hydratase;fumarase C;fumarase A;fumarase B (FUMHYDR-RXN), EC 4.2.1.2
   (S)-malate <-> fumarate + H2O  (system)
   Genes: WP_005860810.1 or WP_009274949.1
   Rhea 12463; KEGG R01082

2. fumarate reductase (R601-RXN), EC 1.3.5.4
   fumarate + MQH2 <-> Menaquinones + succinate  (system)
   Genes: FQN59_RS08915 [WP_005859978.1]

3. citrate hydro-lyase;citrate dehydratase;citrate hydro-lyase (cis-aconitate-forming);aconitase;aconitate hydratase;Cytoplasmic aconitate hydratase (ACONITATEDEHYDR-RXN)
   citrate <-> cis-aconitate + H2O  (system)
   Genes: WP_011966311.1
   Rhea 10231; KEGG R01325

4. 2-oxoglutarate synthase;2-oxoglutarate:acceptor oxidoreductase;2-oxoglutarate:ferredoxin oxidoreductase (2-OXOGLUTARATE-SYNTHASE-RXN), EC 1.2.7.3
   2-oxoglutarate + CoA + 2 Oxidized-ferredoxins <-> CO2 + H+ + 2 Reduced-ferredoxins + succinyl-CoA  (system)
   Genes: FQN59_RS19305 [WP_005856318.1] or WP_005856322.1 or WP_005860728.1 or WP_005860730.1
   Rhea 17300; KEGG R01197

5. malate dehydrogenase;malate dehydrogenase (NAD-linked);malate dehydrogenase (NAD) (MALATE-DEH-RXN), EC 1.1.1.37
   (S)-malate + NAD+ <-> NADH + oxaloacetate + H+  (system)
   Genes: mdh [WP_005855409.1]
   Rhea 21435; KEGG R00342